2702.512 (emmamglass/bacterialvaginosis_interactions): Taurine and hypotaurine metabolism
Organism: Gardnerella vaginalis
3 reactions and 2 genes.
The model file names no subsystems; reactions are grouped by the subsystem or pathway that their identifiers have in BiGG, VMH, KEGG or MetaCyc, so a group may be only a fragment of its pathway.
Identifiers like gva:HMPREF0424_0623 are KEGG genes, often of other species, which seem to stand in for this genome's matching genes.

1. Acetate Kinase (Ec:2.7.2.1), EC 2.7.2.15
   ATP + Acetate <=> Acetylphosphate + ADP  (cytosol)
   Genes: gva:HMPREF0424_0623

2. Acetyl-Coa:Phosphate Acetyltransferase, EC 2.3.1.8
   Phosphate + Acetyl-CoA <=> CoA + Acetylphosphate  (cytosol)
   Genes: gva:HMPREF0424_0624

3. Cysteamine:oxygen oxidoreductase, EC 1.13.11.19
   Cysteamine + O2 <=> Hypotaurine + H+  (cytosol)